vitamin K-epoxide cycle in Serinicoccus marinus
Subsystem of Serinicoccus-marinus (paromita98/RECONSTRUCTION-OF-GENOME-SCALE-METABOLIC-MODEL), a genome-scale metabolic model of Serinicoccus marinus. It holds 10 reactions and 1 gene.

1. quinone reductase, EC 1.6.5.2
   H+ + NADH + Menaquinone 7 → NAD + mql7  (cytosol)
   Genes: NZ_CP043808_1_2278482_2277121

2. NADH:quinone oxidoreductase, EC 1.6.5.2
   H+ + NADH + Chinone → NAD + Quinol  (cytosol)
   Genes: NZ_CP043808_1_2278482_2277121

3. quinone reductase, EC 1.6.5.2
   H+ + NADH + 2-Demethylmenaquinone 8 → NAD + 2-Demethylmenaquinol 8  (cytosol)
   Genes: NZ_CP043808_1_2278482_2277121

4. quinone reductase, EC 1.6.5.2
   H+ + NADPH + Ubiquinone-8 → NADP + Ubiquinol-8  (cytosol)
   Genes: NZ_CP043808_1_2278482_2277121

5. quinone reductase, EC 1.6.5.2
   H+ + NADPH + 2-Demethylmenaquinone 8 → NADP + 2-Demethylmenaquinol 8  (cytosol)
   Genes: NZ_CP043808_1_2278482_2277121

6. quinone reductase, EC 1.6.5.2
   H+ + NADPH + Menaquinone6 → NADP + Menaquinol6  (cytosol)
   Genes: NZ_CP043808_1_2278482_2277121

7. quinone reductase, EC 1.6.5.2
   H+ + NADPH + 2-demethylmenaquinone-6 → NADP + 2-[(2E,6E,10E,14E,18E)-3,7,11,15,19,23-hexamethyltetracosa-2,6,10,14,18,22-hexaen-1-yl]naphthalene-1,4-diol  (cytosol)
   Genes: NZ_CP043808_1_2278482_2277121

8. quinone reductase, EC 1.6.5.2
   H+ + NADH + 2-demethylmenaquinone-6 → NAD + 2-[(2E,6E,10E,14E,18E)-3,7,11,15,19,23-hexamethyltetracosa-2,6,10,14,18,22-hexaen-1-yl]naphthalene-1,4-diol  (cytosol)
   Genes: NZ_CP043808_1_2278482_2277121

9. quinone reductase, EC 1.6.5.2
   H+ + NADH + Menaquinone6 → NAD + Menaquinol6  (cytosol)
   Genes: NZ_CP043808_1_2278482_2277121

10. quinone reductase, EC 1.6.5.2
   H+ + NADH + Ubiquinone-8 → NAD + Ubiquinol-8  (cytosol)
   Genes: NZ_CP043808_1_2278482_2277121